Glyoxylate metabolism;Pyruvate metabolism in Chlamydomonas reinhardtii
Subsystem of iCre1355_auto (FarukEfe/McMasterU-iGEM-2025-Modelling), a genome-scale metabolic model of Chlamydomonas reinhardtii. It holds 3 reactions and 1 gene.

reaction | equation | compartment | EC | gene rule | PMID
malate synthase, chloroplast | Acetyl-CoA + Glyoxylate + H2O -> CoA + H+ + L-Malate | chloroplast | 2.3.3.9 | Cre03.g144807.t1.1 | -
malate synthase, mitochondrial | Acetyl-CoA + Glyoxylate + H2O -> CoA + H+ + L-Malate | mitochondria | 2.3.3.9 | Cre03.g144807.t1.1 | -
malate synthase, glyoxysomal | Acetyl-CoA + Glyoxylate + H2O -> CoA + H+ + L-Malate | glyoxysome | - | Cre03.g144807.t1.1 | -